Transport, extracellular in Streptococcus agalactiae LADL 90 503 (part 3 of 3)
Subsystem of AGORA2 Streptococcus agalactiae LADL 90 503, a genome-scale metabolic model of Streptococcus agalactiae LADL 90 503, version 2.01. It holds 458 reactions and 130 genes.

reaction | equation | compartment | EC | gene rule | PMID
Sodium Proton Antiporter (H:Na Is 1:1) | H+ [extracellular space] + Sodium [cytosol] ⇌ H+ [cytosol] + Sodium [extracellular space] | several | - | (GBS90503_RS05325 or GBS90503_RS04775) or (unknown gene and (GBS90503_RS05325 or GBS90503_RS04775)) | -
Transport of Ammonium ion | Ammonium [extracellular space] ⇌ Ammonium [cytosol] | several | 3.2.1.18 | - | -
transport of D-Glucuronate Nisoldipine (M5) Glucuronide | Nisoldipine (M5) Glucuronide [extracellular space] → Nisoldipine (M5) Glucuronide [cytosol] | several | - | 1266066.3.1411_58.peg | -
beta-glucuronidase reaction product export Nisoldipine (M5) | Nisoldipine (M5) [cytosol] → Nisoldipine (M5) [extracellular space] | several | - | - | -
transport of D-Glucuronate Norverapamil Glucuronide | Norverapamil Glucuronide [extracellular space] → Norverapamil Glucuronide [cytosol] | several | - | 1266066.3.1411_58.peg | -
beta-glucuronidase reaction product export Norverapamil | Norverapamil [cytosol] → Norverapamil [extracellular space] | several | - | - | -
transport of D-Glucuronate N-Hydroxylated Phenacetin Glucuronide | N-Hydroxylated Phenacetin Glucuronide [extracellular space] → N-Hydroxylated Phenacetin Glucuronide [cytosol] | several | - | 1266066.3.1411_58.peg | -
beta-glucuronidase reaction product export N-Hydroxylated Phenacetin | N-Hydroxylated Phenacetin [cytosol] → N-Hydroxylated Phenacetin [extracellular space] | several | - | - | -
O2 transport in via diffusion | O2 [extracellular space] → O2 [cytosol] | several | - | - | -
transport of D-Glucuronate O-Desmethylepigalantamine Glucuronide | O-Desmethylepigalantamine Glucuronide [extracellular space] → O-Desmethylepigalantamine Glucuronide [cytosol] | several | - | 1266066.3.1411_58.peg | -
beta-glucuronidase reaction product export O-Desmethylepigalantamine | O-Desmethylepigalantamine [cytosol] → O-Desmethylepigalantamine [extracellular space] | several | - | - | -
transport of D-Glucuronate O-Desmethylgalantamine Glucuronide | O-Desmethylgalantamine Glucuronide [extracellular space] → O-Desmethylgalantamine Glucuronide [cytosol] | several | - | 1266066.3.1411_58.peg | -
beta-glucuronidase reaction product export O-Desmethylgalantamine | O-Desmethylgalantamine [cytosol] → O-Desmethylgalantamine [extracellular space] | several | - | - | -
transport of D-Glucuronate Etravarine Monohydroxylated Glucuronide (M7) | Etravarine Monohydroxylated Glucuronide (M7) [extracellular space] → Etravarine Monohydroxylated Glucuronide (M7) [cytosol] | several | - | 1266066.3.1411_58.peg | -
beta-glucuronidase reaction product export Etravarine Monohydroxylated (M1  M2  M3) | Etravarine Monohydroxylated (M1, M2, M3) [cytosol] → Etravarine Monohydroxylated (M1, M2, M3) [extracellular space] | several | - | - | -
transport of D-Glucuronate Phenobarbital O-Glucuronide | Phenobarbital O-Glucuronide [extracellular space] → Phenobarbital O-Glucuronide [cytosol] | several | - | 1266066.3.1411_58.peg | -
beta-glucuronidase reaction product export P-Hydroxyphenobarbital | P-Hydroxyphenobarbital [cytosol] → P-Hydroxyphenobarbital [extracellular space] | several | - | - | -
L-phenylalanine reversible transport via proton symport | H+ [extracellular space] + L-phenylalanine [extracellular space] ⇌ H+ [cytosol] + L-phenylalanine [cytosol] | several | - | - | -
transport of D-Glucuronate 3-(3-hydroxyphenyl)propionate glucuronide | 3-(3-Hydroxyphenyl)Propionate Glucuronide [extracellular space] → 3-(3-Hydroxyphenyl)Propionate Glucuronide [cytosol] | several | - | 1266066.3.1411_58.peg | -
beta-glucuronidase reaction product export 3-(3-hydroxyphenyl)propionate | p-hydroxyphenylpropionic acid [cytosol] → p-hydroxyphenylpropionic acid [extracellular space] | several | - | - | -
transport of D-Glucuronate Phenacetin Glucuronide | Phenacetin Glucuronide [extracellular space] → Phenacetin Glucuronide [cytosol] | several | - | 1266066.3.1411_58.peg | -
phosphate transport via ABC system | ATP [cytosol] + H2O [cytosol] + phosphate [extracellular space] → ADP [cytosol] + H+ [cytosol] + 2 phosphate [cytosol] | several | 3.6.3.27 | (GBS90503_RS07470 or GBS90503_RS07465 or GBS90503_RS06630) and (GBS90503_RS06625 or GBS90503_RS07460) and GBS90503_RS07455 and (GBS90503_RS04525 or GBS90503_RS07450) | -
Pantothenate transport via ECF transporter | ATP [cytosol] + H2O [cytosol] + (R)-Pantothenate [extracellular space] → ADP [cytosol] + H+ [cytosol] + phosphate [cytosol] + (R)-Pantothenate [cytosol] | several | - | - | -
transport of D-Glucuronate Probenecid Acyl Beta-D-Glucuronide | Probenecid Acyl Beta-D-Glucuronide [extracellular space] → Probenecid Acyl Beta-D-Glucuronide [cytosol] | several | - | 1266066.3.1411_58.peg | -
beta-glucuronidase reaction product export Probenecid | Probenecid [cytosol] → Probenecid [extracellular space] | several | - | - | -
transport of D-Glucuronate Prontosil Glucuronide | Prontosil Glucuronide [extracellular space] → Prontosil Glucuronide [cytosol] | several | - | 1266066.3.1411_58.peg | -
beta-glucuronidase reaction product export Prontosil | Prontosil [cytosol] → Prontosil [extracellular space] | several | - | - | -
transport of D-Glucuronate Propranolol Glucuronide | Propranolol Glucuronide [extracellular space] → Propranolol Glucuronide [cytosol] | several | - | 1266066.3.1411_58.peg | -
beta-glucuronidase reaction product export Propranolol | Propranolol [cytosol] → Propranolol [extracellular space] | several | - | - | -
L-proline transport via ABC system | ATP [cytosol] + H2O [cytosol] + L-proline [extracellular space] → ADP [cytosol] + H+ [cytosol] + phosphate [cytosol] + L-proline [cytosol] | several | - | GBS90503_RS03135 | -
transport of D-Glucuronate Paroxetine Mii Glucuronide | Paroxetine Mii Glucuronide [extracellular space] → Paroxetine Mii Glucuronide [cytosol] | several | - | 1266066.3.1411_58.peg | -
beta-glucuronidase reaction product export Paroxetine Mii | Paroxetine Mii [cytosol] → Paroxetine Mii [extracellular space] | several | - | - | -
transport of D-Glucuronate Paroxetine Mi Glucuronide | Paroxetine Mi Glucuronide [extracellular space] → Paroxetine Mi Glucuronide [cytosol] | several | - | 1266066.3.1411_58.peg | -
beta-glucuronidase reaction product export Paroxetine Mi | Paroxetine Mi [cytosol] → Paroxetine Mi [extracellular space] | several | - | - | -
Putrescine-ABC transport | ATP [cytosol] + H2O [cytosol] + Putrescine [extracellular space] → ADP [cytosol] + H+ [cytosol] + phosphate [cytosol] + Putrescine [cytosol] | several | 3.6.3.31 | unknown gene and GBS90503_RS10210 and GBS90503_RS10220 and unknown genes and GBS90503_RS10215 and GBS90503_RS10205 | -
transport of D-Glucuronate pitavastatin-glucuronide | pitavastatin-glucuronide [extracellular space] → pitavastatin-glucuronide [cytosol] | several | - | 1266066.3.1411_58.peg | -
beta-glucuronidase reaction product export pitavastatin | pitavastatin [cytosol] → pitavastatin [extracellular space] | several | - | - | -
transport of D-Glucuronate pravastatin glucuronide | pravastatin glucuronide [extracellular space] → pravastatin glucuronide [cytosol] | several | - | 1266066.3.1411_58.peg | -
beta-glucuronidase reaction product export pravastatin | pravastatin [cytosol] → pravastatin [extracellular space] | several | - | - | -
transport of D-Glucuronate Lactam N-Glucuronide Of R406 | Lactam N-Glucuronide Of R406 [extracellular space] → Lactam N-Glucuronide Of R406 [cytosol] | several | - | 1266066.3.1411_58.peg | -
beta-glucuronidase reaction product export R406 | R406 [cytosol] → R406 [extracellular space] | several | - | - | -
transport of D-Glucuronate Glucuronide R529 | Glucuronide R529 [extracellular space] → Glucuronide R529 [cytosol] | several | - | 1266066.3.1411_58.peg | -
beta-glucuronidase reaction product export R529 | R529 [cytosol] → R529 [extracellular space] | several | - | - | -
Transport of regorafenib-glucuronide | regorafenib-N-ß-glucuronide [extracellular space] → regorafenib-N-ß-glucuronide [cytosol] | several | - | 1266066.3.1411_58.peg | -
beta-glucuronidase reaction product export regorafenib | Regorafenib [cytosol] → Regorafenib [extracellular space] | several | - | - | -
transport of D-Glucuronate Repaglinide Acyl-Beta-D-Glucuronide | Repaglinide Acyl-Beta-D-Glucuronide [extracellular space] → Repaglinide Acyl-Beta-D-Glucuronide [cytosol] | several | - | 1266066.3.1411_58.peg | -
beta-glucuronidase reaction product export Repaglinide | Repaglinide [cytosol] → Repaglinide [extracellular space] | several | - | - | -
riboflavin transport in via proton symport reversible | H+ [extracellular space] + Riboflavin [extracellular space] ⇌ H+ [cytosol] + Riboflavin [cytosol] | several | - | GBS90503_RS10710 | -
transport of D-Glucuronate SKF 104557 Carbamyl Glucuronide | SKF 104557 Carbamyl Glucuronide [extracellular space] → SKF 104557 Carbamyl Glucuronide [cytosol] | several | - | 1266066.3.1411_58.peg | -
beta-glucuronidase reaction product export SKF 104557  (N-Despropyl Ropinirole) | SKF 104557 (N-Despropyl Ropinirole) [cytosol] → SKF 104557 (N-Despropyl Ropinirole) [extracellular space] | several | - | - | -
transport of D-Glucuronate SKF 96990 Glucuronide | SKF 96990 Glucuronide [extracellular space] → SKF 96990 Glucuronide [cytosol] | several | - | 1266066.3.1411_58.peg | -
beta-glucuronidase reaction product export SKF 96990 | SKF 96990 [cytosol] → SKF 96990 [extracellular space] | several | - | - | -
transport of D-Glucuronate SKF 89124 Glucuronide | SKF 89124 Glucuronide [extracellular space] → SKF 89124 Glucuronide [cytosol] | several | - | 1266066.3.1411_58.peg | -
beta-glucuronidase reaction product export Hydroxy Ropinirole | Hydroxy Ropinirole [cytosol] → Hydroxy Ropinirole [extracellular space] | several | - | - | -
transport of D-Glucuronate rosuvastatin-glucuronide | rosuvastatin-glucuronide [extracellular space] → rosuvastatin-glucuronide [cytosol] | several | - | 1266066.3.1411_58.peg | -
beta-glucuronidase reaction product export rosuvastatin | rosuvastatin [cytosol] → rosuvastatin [extracellular space] | several | - | - | -
transport of D-Glucuronate R-6-Hydroxywarfarin Glucuronate | R-6-Hydroxywarfarin Glucuronate [extracellular space] → R-6-Hydroxywarfarin Glucuronate [cytosol] | several | - | 1266066.3.1411_58.peg | -
beta-glucuronidase reaction product export R-6-Hydroxywarfarin | R-6-Hydroxywarfarin [cytosol] → R-6-Hydroxywarfarin [extracellular space] | several | - | - | -
transport of D-Glucuronate R-7-Hydroxy Warfarin Glucuronate | R-7-Hydroxy Warfarin Glucuronate [extracellular space] → R-7-Hydroxy Warfarin Glucuronate [cytosol] | several | - | 1266066.3.1411_58.peg | -
beta-glucuronidase reaction product export R-7-Hydroxywarfarin | R-7-Hydroxywarfarin [cytosol] → R-7-Hydroxywarfarin [extracellular space] | several | - | - | -
transport of D-Glucuronate R-8-Hydroxywarfarin Glucuronate | R-8-Hydroxywarfarin Glucuronate [extracellular space] → R-8-Hydroxywarfarin Glucuronate [cytosol] | several | - | 1266066.3.1411_58.peg | -
beta-glucuronidase reaction product export R-8-Hydroxywarfarin | R-8-Hydroxywarfarin [cytosol] → R-8-Hydroxywarfarin [extracellular space] | several | - | - | -
salicin transport via PEP:Pyr PTS | Phosphoenolpyruvate [cytosol] + Salicin [extracellular space] → Pyruvate [cytosol] + Salicin 6-phosphate [cytosol] | several | - | unknown gene and (GBS90503_RS05235 or GBS90503_RS10755) and GBS90503_RS06430 and (GBS90503_RS10755 or GBS90503_RS05235) and (GBS90503_RS05235 or GBS90503_RS10755) | -
D sorbitol transport via PEPPyr PTS | Phosphoenolpyruvate [cytosol] + D-glucitol [extracellular space] → Pyruvate [cytosol] + D-Sorbitol 6-phosphate [cytosol] | several | - | unknown genes and GBS90503_RS06430 | -
beta-glucuronidase reaction product export Sb-611855 (Intermediate Of M3) | Sb-611855 (Intermediate Of M3) [cytosol] → Sb-611855 (Intermediate Of M3) [extracellular space] | several | - | - | -
beta-glucuronidase reaction product export Sb_Y (Intermediate Of M4) | Sb_Y (Intermediate Of M4) [cytosol] → Sb_Y (Intermediate Of M4) [extracellular space] | several | - | - | -
transport of D-Glucuronate SCH 488128 | SCH 488128 [extracellular space] → SCH 488128 [cytosol] | several | - | 1266066.3.1411_58.peg | -
transport of D-Glucuronate SCH 57871 Glucuronide | SCH 57871 Glucuronide [extracellular space] → SCH 57871 Glucuronide [cytosol] | several | - | 1266066.3.1411_58.peg | -
beta-glucuronidase reaction product export SCH 57871 | SCH 57871 [cytosol] → SCH 57871 [extracellular space] | several | - | - | -
L-serine reversible transport via proton symport | H+ [extracellular space] + L-serine [extracellular space] ⇌ H+ [cytosol] + L-serine [cytosol] | several | - | - | -
transport of D-Glucuronate Nw 1689 Acyl Glucuronide | Nw 1689 Acyl Glucuronide [extracellular space] → Nw 1689 Acyl Glucuronide [cytosol] | several | - | 1266066.3.1411_58.peg | -
beta-glucuronidase reaction product export Nw 1689 (N-Dealkylated Safinamide) | Nw 1689 (N-Dealkylated Safinamide) [cytosol] → Nw 1689 (N-Dealkylated Safinamide) [extracellular space] | several | - | - | -
transport of D-Glucuronate Sulfathiazole Glucuronide | Sulfathiazole Glucuronide [extracellular space] → Sulfathiazole Glucuronide [cytosol] | several | - | 1266066.3.1411_58.peg | -
beta-glucuronidase reaction product export Sulfathiazole | Sulfathiazole [cytosol] → Sulfathiazole [extracellular space] | several | - | - | -
transport of D-Glucuronate simvastatin-acyl-glucuronide | simvastatin-acyl-glucuronide [extracellular space] → simvastatin-acyl-glucuronide [cytosol] | several | - | 1266066.3.1411_58.peg | -
transport of D-Glucuronate 2-Sulfamoylacetylphenol Glucuronide | 2-Sulfamoylacetylphenol Glucuronide [extracellular space] → 2-Sulfamoylacetylphenol Glucuronide [cytosol] | several | - | 1266066.3.1411_58.peg | -
beta-glucuronidase reaction product export 2-Sulfamoylacetylphenol | 2-Sulfamoylacetylphenol [cytosol] → 2-Sulfamoylacetylphenol [extracellular space] | several | - | - | -
beta-glucuronidase reaction product export simvastatin dihydroxy acid form | simvastatin dihydroxy acid form [cytosol] → simvastatin dihydroxy acid form [extracellular space] | several | - | - | -
transport of D-Glucuronate SN38 glucuronide | SN38 glucuronide [extracellular space] → SN38 glucuronide [cytosol] | several | - | 1266066.3.1411_58.peg | -
beta-glucuronidase reaction product export SN-38 (active metabolite of irinotecan) | SN-38 [cytosol] → SN-38 [extracellular space] | several | - | - | -
sulfate transport in via proton symport | H+ [extracellular space] + sulfate [extracellular space] ⇌ H+ [cytosol] + sulfate [cytosol] | several | - | - | -
spermidine transport via ABC system | ATP [cytosol] + H2O [cytosol] + Spermidine [extracellular space] → ADP [cytosol] + H+ [cytosol] + phosphate [cytosol] + Spermidine [cytosol] | several | 3.6.3.31 | unknown gene and GBS90503_RS10205 and GBS90503_RS10215 and unknown genes and GBS90503_RS10220 and GBS90503_RS10210 | -
transport of D-Glucuronate Sulfinpyrazone Glucuronide | Sulfinpyrazone Glucuronide [extracellular space] → Sulfinpyrazone Glucuronide [cytosol] | several | - | 1266066.3.1411_58.peg | -
transport of D-Glucuronate Sulfinpyrazone Sulfone Glucuronide | Sulfinpyrazone Sulfone Glucuronide [extracellular space] → Sulfinpyrazone Sulfone Glucuronide [cytosol] | several | - | 1266066.3.1411_58.peg | -
beta-glucuronidase reaction product export Sulfinpyrazone Sulfone | Sulfinpyrazone Sulfone [cytosol] → Sulfinpyrazone Sulfone [extracellular space] | several | - | - | -
beta-glucuronidase reaction product export Sulfinpyrazone | Sulfinpyrazone [cytosol] → Sulfinpyrazone [extracellular space] | several | - | - | -
transport of D-Glucuronate Sitagliptin M3 (Ether Glucuronide Conjugate Of A Hydroxylated Derivative) | Sitagliptin M3 (Ether Glucuronide Conjugate Of A Hydroxylated Derivative) [extracellular space] → Sitagliptin M3 (Ether Glucuronide Conjugate Of A Hydroxylated Derivative) [cytosol] | several | - | 1266066.3.1411_58.peg | -
transport of D-Glucuronate Sitagliptin M4 (N-Carbomyl Glucuronide Conjugate) | Sitagliptin M4 (N-Carbomyl Glucuronide Conjugate) [extracellular space] → Sitagliptin M4 (N-Carbomyl Glucuronide Conjugate) [cytosol] | several | - | 1266066.3.1411_58.peg | -
beta-glucuronidase reaction product export Sitagliptin | Sitagliptin [cytosol] → Sitagliptin [extracellular space] | several | - | - | -
Succinate transport via diffusion | Succinate [cytosol] ⇌ Succinate [extracellular space] | several | - | - | -
sucrose transport via PEP:Pyr PTS | Phosphoenolpyruvate [cytosol] + Sucrose [extracellular space] → Pyruvate [cytosol] + Sucrose 6-phosphate [cytosol] | several | 2.7.1.69 | GBS90503_RS06430 and GBS90503_RS08115 and unknown gene and GBS90503_RS08115 | -
transport of D-Glucuronate S-4-Hydroxywarfarin Glucuronate | S-4-Hydroxywarfarin Glucuronate [extracellular space] → S-4-Hydroxywarfarin Glucuronate [cytosol] | several | - | 1266066.3.1411_58.peg | -
beta-glucuronidase reaction product export S-4-Hydroxywarfarin | S-4-Hydroxywarfarin [cytosol] → S-4-Hydroxywarfarin [extracellular space] | several | - | - | -
transport of D-Glucuronate S-6-Hydroxywarfarin Glucuronate | S-6-Hydroxywarfarin Glucuronate [extracellular space] → S-6-Hydroxywarfarin Glucuronate [cytosol] | several | - | 1266066.3.1411_58.peg | -
beta-glucuronidase reaction product export S-6-Hydroxywarfarin | S-6-Hydroxywarfarin [cytosol] → S-6-Hydroxywarfarin [extracellular space] | several | - | - | -
transport of D-Glucuronate N-(2-Methyl-3-Chlorophenyl)-Anthranilic Acid | N-(2-Methyl-3-Chlorophenyl)-Anthranilic Acid [extracellular space] → N-(2-Methyl-3-Chlorophenyl)-Anthranilic Acid [cytosol] | several | - | 1266066.3.1411_58.peg | -
transport of D-Glucuronate Troglitazone Glucuronide | Troglitazone Glucuronide [extracellular space] → Troglitazone Glucuronide [cytosol] | several | - | 1266066.3.1411_58.peg | -
beta-glucuronidase reaction product export Troglitazone | Troglitazone [cytosol] → Troglitazone [extracellular space] | several | - | - | -
thiamine transport via ABC system | ATP [cytosol] + H2O [cytosol] + Thiamin [extracellular space] → ADP [cytosol] + H+ [cytosol] + phosphate [cytosol] + Thiamin [cytosol] | several | - | 1266066.3.1335.peg | -
L-threonine reversible transport via proton symport | H+ [extracellular space] + L-threonine [extracellular space] ⇌ H+ [cytosol] + L-threonine [cytosol] | several | - | - | -
beta-glucuronidase reaction product export thiomethyl-sulphoxide-conjugate-acetaminophen | thiomethyl-sulphoxide-conjugate-acetaminophen [cytosol] → thiomethyl-sulphoxide-conjugate-acetaminophen [extracellular space] | several | - | - | -
beta-glucuronidase reaction product export Tolfenamic Acid 1A | Tolfenamic Acid 1A [cytosol] → Tolfenamic Acid 1A [extracellular space] | several | - | - | -
beta-glucuronidase reaction product export Tolfenamic Acid 1B | Tolfenamic Acid 1B [cytosol] → Tolfenamic Acid 1B [extracellular space] | several | - | - | -
beta-glucuronidase reaction product export Tolfenamic Acid 1X | Tolfenamic Acid 1X [cytosol] → Tolfenamic Acid 1X [extracellular space] | several | - | - | -
beta-glucuronidase reaction product export Tolfenamic Acid 2A | Tolfenamic Acid 2A [cytosol] → Tolfenamic Acid 2A [extracellular space] | several | - | - | -
beta-glucuronidase reaction product export Tolfenamic Acid 2 | Tolfenamic Acid 2 [cytosol] → Tolfenamic Acid 2 [extracellular space] | several | - | - | -
beta-glucuronidase reaction product export Tolfenamic Acid 3 | Tolfenamic Acid 3 [cytosol] → Tolfenamic Acid 3 [extracellular space] | several | - | - | -
beta-glucuronidase reaction product export Tolfenamic Acid 4 | Tolfenamic Acid 4 [cytosol] → Tolfenamic Acid 4 [extracellular space] | several | - | - | -
transport of D-Glucuronate N-(2-Hydroxymethyl-3-Chlorophenyl)-Anthranilic Acid | N-(2-Hydroxymethyl-3-Chlorophenyl)-Anthranilic Acid [extracellular space] → N-(2-Hydroxymethyl-3-Chlorophenyl)-Anthranilic Acid [cytosol] | several | - | 1266066.3.1411_58.peg | -
transport of D-Glucuronate N-(2-Hydroxymethyl-3-Chloro-4-Hydroxyphenyl)-Anthranilic Acid | N-(2-Hydroxymethyl-3-Chloro-4-Hydroxyphenyl)-Anthranilic Acid [extracellular space] → N-(2-Hydroxymethyl-3-Chloro-4-Hydroxyphenyl)-Anthranilic Acid [cytosol] | several | - | 1266066.3.1411_58.peg | -
transport of D-Glucuronate N-(2-Formyl-3-Chlorophenyl) Anthranilic Acid | N-(2-Formyl-3-Chlorophenyl) Anthranilic Acid [extracellular space] → N-(2-Formyl-3-Chlorophenyl) Anthranilic Acid [cytosol] | several | - | 1266066.3.1411_58.peg | -
transport of D-Glucuronate Tolfenamic Acid M4A | Tolfenamic Acid M4A [extracellular space] → Tolfenamic Acid M4A [cytosol] | several | - | 1266066.3.1411_58.peg | -
transport of D-Glucuronate N-(2-Methyl-3- Chloro-4-Hydroxyphenyl)-Anthranilic Acid | N-(2-Methyl-3- Chloro-4-Hydroxyphenyl)-Anthranilic Acid [extracellular space] → N-(2-Methyl-3- Chloro-4-Hydroxyphenyl)-Anthranilic Acid [cytosol] | several | - | 1266066.3.1411_58.peg | -
transport of D-Glucuronate Tolfenamic Acid M5A | Tolfenamic Acid M5A [extracellular space] → Tolfenamic Acid M5A [cytosol] | several | - | 1266066.3.1411_58.peg | -
transport of D-Glucuronate Tolfenamic Acid M5B | Tolfenamic Acid M5B [extracellular space] → Tolfenamic Acid M5B [cytosol] | several | - | 1266066.3.1411_58.peg | -
transport of D-Glucuronate N-(2-Carboxy-3-Chlorophenyl)-Anthranilic Acid | N-(2-Carboxy-3-Chlorophenyl)-Anthranilic Acid [extracellular space] → N-(2-Carboxy-3-Chlorophenyl)-Anthranilic Acid [cytosol] | several | - | 1266066.3.1411_58.peg | -
transport of D-Glucuronate N-(2-Methyl-3-Chloro-4-Metoxyphenyl)-Anthranilic Acid | N-(2-Methyl-3-Chloro-4-Metoxyphenyl)-Anthranilic Acid [extracellular space] → N-(2-Methyl-3-Chloro-4-Metoxyphenyl)-Anthranilic Acid [cytosol] | several | - | 1266066.3.1411_58.peg | -
beta-glucuronidase reaction product export Tolfenamic Acid | Tolfenamic Acid [cytosol] → Tolfenamic Acid [extracellular space] | several | - | - | -
transport of D-Glucuronate Telmisartan Glucuronide | Telmisartan Glucuronide [extracellular space] → Telmisartan Glucuronide [cytosol] | several | - | 1266066.3.1411_58.peg | -
beta-glucuronidase reaction product export Telmisartan | Telmisartan [cytosol] → Telmisartan [extracellular space] | several | - | - | -
beta-glucuronidase reaction product export thiomethyl-conjugate-acetaminophen | thiomethyl-conjugate-acetaminophen [cytosol] → thiomethyl-conjugate-acetaminophen [extracellular space] | several | - | - | -
transport of D-Glucuronate Tolcapone N-Acetyl Amino Glucuronide | Tolcapone N-Acetyl Amino Glucuronide [extracellular space] → Tolcapone N-Acetyl Amino Glucuronide [cytosol] | several | - | 1266066.3.1411_58.peg | -
beta-glucuronidase reaction product export Tolcapone N-Acetyl Amino Metabolite | Tolcapone N-Acetyl Amino Metabolite [cytosol] → Tolcapone N-Acetyl Amino Metabolite [extracellular space] | several | - | - | -
transport of D-Glucuronate Tolcapone Amine Glucuronide | Tolcapone Amine Glucuronide [extracellular space] → Tolcapone Amine Glucuronide [cytosol] | several | - | 1266066.3.1411_58.peg | -
beta-glucuronidase reaction product export Tolcapone Amine Derivative | Tolcapone Amine Derivative [cytosol] → Tolcapone Amine Derivative [extracellular space] | several | - | - | -
transport of D-Glucuronate Tolcapone 3-Beta-D-Glucuronide | Tolcapone 3-Beta-D-Glucuronide [extracellular space] → Tolcapone 3-Beta-D-Glucuronide [cytosol] | several | - | 1266066.3.1411_58.peg | -
beta-glucuronidase reaction product export Tolcapone?è | Tolcapone [cytosol] → Tolcapone [extracellular space] | several | - | - | -
beta-glucuronidase reaction product export Tempol Hydroxylamine | Tempol Hydroxylamine [cytosol] → Tempol Hydroxylamine [extracellular space] | several | - | - | -
transport of D-Glucuronate Tempol 1-O-Glucuronide And 4-O-Glucoside | Tempol 1-O-Glucuronide And 4-O-Glucoside [extracellular space] → Tempol 1-O-Glucuronide And 4-O-Glucoside [cytosol] | several | - | 1266066.3.1411_58.peg | -
transport of D-Glucuronate Tempol 4-O-Glucuronide | Tempol 4-O-Glucuronide [extracellular space] → Tempol 4-O-Glucuronide [cytosol] | several | - | 1266066.3.1411_58.peg | -
beta-glucuronidase reaction product export Tempol 4-O-Glucoside | Tempol 4-O-Glucoside [cytosol] → Tempol 4-O-Glucoside [extracellular space] | several | - | - | -
trehalose transport via PEP:Pyr PTS | Phosphoenolpyruvate [cytosol] + Trehalose [extracellular space] → Pyruvate [cytosol] + alpha,alpha-Trehalose 6-phosphate [cytosol] | several | 2.7.1.69 | (GBS90503_RS02445 or GBS90503_RS02440) and unknown gene and (GBS90503_RS02440 or GBS90503_RS02445) and GBS90503_RS06430 | -
L-tryptophan reversible transport via proton symport | H+ [extracellular space] + L-tryptophan [extracellular space] ⇌ H+ [cytosol] + L-tryptophan [cytosol] | several | - | - | -
transport of D-Glucuronate thiomethyl-sulphoxide-acetaminophen-glucuronide | thiomethyl-sulphoxide-acetaminophen-glucuronide [extracellular space] → thiomethyl-sulphoxide-acetaminophen-glucuronide [cytosol] | several | - | 1266066.3.1411_58.peg | -
L-tyrosine reversible transport via proton symport | H+ [extracellular space] + L-tyrosine [extracellular space] ⇌ H+ [cytosol] + L-tyrosine [cytosol] | several | - | - | -
uracil transport in via proton symport | H+ [extracellular space] + uracil [extracellular space] → H+ [cytosol] + uracil [cytosol] | several | - | GBS90503_RS09690 | -
L-valine transport via ABC system | ATP [cytosol] + H2O [cytosol] + L-valine [extracellular space] → ADP [cytosol] + H+ [cytosol] + phosphate [cytosol] + L-valine [cytosol] | several | - | 1266066.3.491_24.peg or 1266066.3.492_25.peg or 1266066.3.493_26.peg or 1266066.3.494_23.peg or 1266066.3.495_22.peg | -
L-valine reversible transport via proton symport | H+ [extracellular space] + L-valine [extracellular space] ⇌ H+ [cytosol] + L-valine [cytosol] | several | - | GBS90503_RS09910 | -
L-Valine Transport in via Sodium Symport | Sodium [extracellular space] + L-valine [extracellular space] → Sodium [cytosol] + L-valine [cytosol] | several | - | 1266066.3.1268_27.peg or 1266066.3.1269_27.peg or 1266066.3.236_27.peg | -
xanthine transport in via proton symport | H+ [extracellular space] + Xanthine [extracellular space] ⇌ H+ [cytosol] + Xanthine [cytosol] | several | - | 1266066.3.138.peg | -
Transport of estriol-16-glucuronide | 16-Glucuronide-estriol [extracellular space] → 16-Glucuronide-estriol [cytosol] | several | - | 1266066.3.1411_58.peg | -
Major Facilitator(MFS) TCDB:2.A.1.14.6 | Chloride [extracellular space] ⇌ Chloride [cytosol] | several | - | GBS90503_RS02025 | -
cadmium transport out via antiport, reversible | Cadmium [cytosol] + H+ [extracellular space] + potassium [extracellular space] ⇌ Cadmium [extracellular space] + H+ [cytosol] + potassium [cytosol] | several | - | GBS90503_RS03865 | -
potassium transport via uniport reversible (facilitated diffusion) | potassium [extracellular space] ⇌ potassium [cytosol] | several | - | - | -
potassium proton antiporter irreversible | H+ [extracellular space] + potassium [cytosol] → H+ [cytosol] + potassium [extracellular space] | several | - | GBS90503_RS09935 or (GBS90503_RS08730 or GBS90503_RS09930) | -
Zinc transport out via antiport | H+ [extracellular space] + potassium [extracellular space] + Zinc [cytosol] ⇌ H+ [cytosol] + potassium [cytosol] + Zinc [extracellular space] | several | - | GBS90503_RS03865 | -
zinc transport via ABC system | ATP [cytosol] + H2O [cytosol] + Zinc [extracellular space] → ADP [cytosol] + H+ [cytosol] + phosphate [cytosol] + Zinc [cytosol] | several | 3.6.3.5 | GBS90503_RS04810 and unknown gene and GBS90503_RS04805 | -
Copper transport via ABC system | ATP [cytosol] + Cu2+ [extracellular space] + H2O [cytosol] → ADP [cytosol] + Cu2+ [cytosol] + H+ [cytosol] + phosphate [cytosol] | several | 3.6.3.4 | GBS90503_RS03490 | -
Copper export via ATPase | ATP [cytosol] + Cu2+ [cytosol] + H2O [cytosol] → ADP [cytosol] + Cu2+ [extracellular space] + H+ [cytosol] + phosphate [cytosol] | several | 3.6.3, 3.6.3.4 | GBS90503_RS03490 | -
transport of D-Glucuronate Hesperetin 3-O-Glucuronide (Aglycone Of Hesperidin) | Hesperetin 3-O-Glucuronide (Aglycone Of Hesperidin) [extracellular space] → Hesperetin 3-O-Glucuronide (Aglycone Of Hesperidin) [cytosol] | several | - | 1266066.3.1411_58.peg | -
beta-glucuronidase reaction product export Hesperetin 3-O-Glucuronide (Aglycone Of Hesperidin) | Hesperetin 3-O-Glucuronide (Aglycone Of Hesperidin) [cytosol] → Hesperetin 3-O-Glucuronide (Aglycone Of Hesperidin) [extracellular space] | several | - | - | -
transport of D-Glucuronate Hesperetin 7-O-Glucuronide (Aglycone Of Hesperidin) | Hesperetin 7-O-Glucuronide (Aglycone Of Hesperidin) [extracellular space] → Hesperetin 7-O-Glucuronide (Aglycone Of Hesperidin) [cytosol] | several | - | 1266066.3.1411_58.peg | -
beta-glucuronidase reaction product export Hesperetin 7-O-Glucuronide (Aglycone Of Hesperidin) | Hesperetin 7-O-Glucuronide (Aglycone Of Hesperidin) [cytosol] → Hesperetin 7-O-Glucuronide (Aglycone Of Hesperidin) [extracellular space] | several | - | - | -
magnesium transport via ABC system | ATP [cytosol] + H2O [cytosol] + magnesium [extracellular space] → ADP [cytosol] + H+ [cytosol] + magnesium [cytosol] + phosphate [cytosol] | several | 3.6.3.2 | - | -
magnesium transport in/out via permease (no H+) | magnesium [cytosol] ⇌ magnesium [extracellular space] | several | - | (WP_000634641.1 or WP_000812119.1) or (GBS90503_RS07525 or GBS90503_RS08050) | -
D-ribose transport out via ABC system | ATP [cytosol] + H2O [cytosol] + D-ribose [cytosol] → ADP [cytosol] + H+ [cytosol] + phosphate [cytosol] + D-ribose [extracellular space] | several | - | GBS90503_RS06495 and unknown gene and GBS90503_RS06500 and GBS90503_RS06490 | -
D-ribose transport via ABC system | ATP [cytosol] + H2O [cytosol] + D-ribose [extracellular space] → ADP [cytosol] + H+ [cytosol] + phosphate [cytosol] + D-ribose [cytosol] | several | 3.6.3.17 | GBS90503_RS06490 and GBS90503_RS06495 and unknown gene and GBS90503_RS06500 | -
transport of D-Glucuronate N-(2-Methyl-3-Chloro-5-Hydroxyphenyl)-Anthranilic Acid | N-(2-Methyl-3-Chloro-5-Hydroxyphenyl)-Anthranilic Acid [extracellular space] → N-(2-Methyl-3-Chloro-5-Hydroxyphenyl)-Anthranilic Acid [cytosol] | several | - | 1266066.3.1411_58.peg | -
beta-glucuronidase reaction product export N-(2-Methyl-3-Chloro-5-Hydroxyphenyl)-Anthranilic Acid | N-(2-Methyl-3-Chloro-5-Hydroxyphenyl)-Anthranilic Acid [cytosol] → N-(2-Methyl-3-Chloro-5-Hydroxyphenyl)-Anthranilic Acid [extracellular space] | several | - | - | -